PSTv4 (gregmedlock/psy_recon): Glycolysis / Gluconeogenesis
Organism: an organism or community that the file does not name
7 reactions and 7 genes.
The model file names no subsystems; reactions are grouped by the subsystem or pathway that their identifiers have in BiGG, VMH, KEGG or MetaCyc, so a group may be only a fragment of its pathway.

reaction | equation | compartment | EC | gene rule | PMID
rxn00148_c: ATP:pyruvate 2-O-phosphotransferase | ATP + Pyruvate <-> ADP + Phosphoenolpyruvate + H+ | cytosol | 2.7.1.40 | PSPTO_4337 | -
rxn00459_c: 2-phospho-D-glycerate hydro-lyase (phosphoenolpyruvate-forming) | 2-Phospho-D-glycerate <-> H2O + Phosphoenolpyruvate | cytosol | 4.2.1.11 | PSPTO_1554 | -
rxn01106_c: 2-Phospho-D-glycerate 2,3-phosphomutase | 2-Phospho-D-glycerate <-> 3-Phosphoglycerate | cytosol | 5.4.2.1, 5.4.2.11, 5.4.2.12 | PSPTO_5327 | -
rxn01100_c: ATP:3-phospho-D-glycerate 1-phosphotransferase | 3-Phosphoglycerate + ATP <-> 1,3-Bisphospho-D-glycerate + ADP | cytosol | 2.7.2.3 | PSPTO_0387 | -
rxn00781_c: D-Glyceraldehyde-3-phosphate:NAD+ oxidoreductase(phosphorylating) | NAD + Phosphate + Glyceraldehyde3-phosphate <-> NADH + H+ + 1,3-Bisphospho-D-glycerate | cytosol | 1.2.1.12, 1.2.1.59 | PSPTO_1287 | -
rxn00506_c: Acetaldehyde:NAD+ oxidoreductase | Acetaldehyde + H2O + NAD -> NADH + Acetate + 2 H+ | cytosol | 1.2.1.3, 1.2.1.5 | PSPTO_0728 | -
rxn00704_c: alpha-D-Glucose 1-phosphate 1,6-phosphomutase | Glucose-1-phosphate <-> D-glucose-6-phosphate | cytosol | 5.4.2.2, 5.4.2.5 | PSPTO_0083 | -